One subsystem of AGORA2 Escherichia coli P0298942 11, a genome-scale metabolic model of Escherichia coli P0298942 11, version 2.01: 4 reactions and 4 genes.

1. Carnityl-CoA dehydratse, EC 4.2.1.149
   L-Carnitinyl-CoA <=> crotonobetainyl-CoA + Water  (cytosol)
   Genes: ECP029894211_RS22095

2. 2,3-dihydroxybenzoate adenylate synthase, EC 2.7.7.58
   2,3-Dihydroxybenzoate + ATP + proton => (2,3-Dihydroxybenzoyl)adenylate + Diphosphate  (cytosol)
   Genes: ECP029894211_RS19400

3. NADPH protein-disulfide oxidoreductase
   Nicotinamide adenine dinucleotide phosphate + Protein dithiol <=> proton + Nicotinamide adenine dinucleotide phosphate - reduced + Protein disulfide  (cytosol)
   Genes: ECP029894211_RS01515

4. Peptide-methionine thioredoxin-disulfide S-oxidoreductase
   Water + Peptide-L-methionine + Oxidized thioredoxin <=> Peptide-L-methionine (R)-S-oxide + Reduced thioredoxin  (cytosol)
   Genes: ECP029894211_RS13485

Genes: ECP029894211_RS22095, ECP029894211_RS19400, ECP029894211_RS01515, ECP029894211_RS13485

Subsystem: Others